AGORA2 Acinetobacter baumannii Ab33333: Naphthalene degradation
Organism: Acinetobacter baumannii Ab33333
4 reactions and 2 genes.

1. salicylate,NADH:oxygen oxidoreductase (HSNOOX), EC 1.14.13.1
   4-Hydroxymethylsalicylate + 2 H+ + NADH + O2 -> 4-Hydroxymethylcatechol + CO2 + H2O + NAD+  (cytosol)
   Genes: W9K_RS04750
   MetaNetX MNXR74932

2. salicylate,NADH:oxygen oxidoreductase (MCREAOOX), EC 1.14.13.1
   2 H+ + m-Cresotic acid + NADH + O2 -> 4-Methylcatechol + CO2 + H2O + NAD+  (cytosol)
   Genes: W9K_RS04750
   MetaNetX MNXR60327

3. Acetyl-CoA:acetoacetyl-CoA transferase, alpha subunit (EC 2.8.3.8) (SNCOAT), EC 2.8.3.-
   Naphthyl-2-methyl-succinic acid + Succinyl-CoA <-> Naphthyl-2-methyl-succinyl-CoA + Succinate  (cytosol)
   Genes: W9K_RS13080 and unknown gene
   MetaNetX MNXR74912

4. salicylate,NADH:oxygen oxidoreductase (SNOOX), EC 1.14.13.1
   3-Methylsalicylate + 2 H+ + NADH + O2 -> 3-Methylcatechol + CO2 + H2O + NAD+  (cytosol)
   Genes: W9K_RS04750
   MetaNetX MNXR60320